One subsystem of BovataMiyake (maureencarey/paradigm), a genome-scale metabolic model of an organism or community that the file does not name: 3 reactions and 3 genes.
The model file names no subsystems; reactions are grouped by the subsystem or pathway that their identifiers have in BiGG, VMH, KEGG or MetaCyc, so a group may be only a fragment of its pathway.

1. ATP:D-fructose 6-phosphotransferase, EC 2.7.1.4, 2.7.1.1
   ATP + Beta-D-fructose -> ADP + Beta-D-Fructose 6-phosphate + H+  (cytosol)
   Genes: BOVATA_026350-t37_1-p1 or BOVATA_041300-t37_1-p1

2. Glucosylglycerol-phosphate synthase, EC 2.4.1.213
   ADPglucose + Glycerol 3-phosphate -> ADP + 2-(beta-D-Glucosyl)-sn-glycerol 3-phosphate + H+  (cytosol)
   Genes: BOVATA_014320-t37_1-p1

3. UDPglucose:D-glucose-6-phosphate 1-alpha-D-glucosyltransferase, EC 2.4.1.15
   Alpha-D-glucose 6 phosphate + UDPglucose -> H+ + Alpha,alpha'-Trehalose 6-phosphate + UDP  (cytosol)
   Genes: BOVATA_014320-t37_1-p1

Genes: BOVATA_026350-t37_1-p1, BOVATA_041300-t37_1-p1, BOVATA_014320-t37_1-p1

Subsystem: Starch and sucrose metabolism